2025039.0 (lanl/friendlyNets): genome-scale metabolic model of Pseudolactococcus reticulitermitis
File 2025039.0.xml in the GitHub repository lanl/friendlyNets.

The model has 925 reactions, 892 metabolites and 601 genes. Metabolites by compartment: cytosol 811, extracellular space 81.
The model file names no subsystems; reactions are grouped by the subsystem or pathway that their identifiers have in BiGG, VMH, KEGG or MetaCyc, so a group may be only a fragment of its pathway.

Subsystems (reactions, genes):
- Reactions with no subsystem: 188, 180
- Transport: 91, 91
- Exchange and demand reactions: 84, 0
- Purine metabolism: 57, 37
- Pyrimidine metabolism: 55, 31
- Fatty acid biosynthesis: 27, 10
- Phenylalanine, tyrosine and tryptophan biosynthesis: 21, 18
- Glycolysis / Gluconeogenesis: 17, 28
- Cysteine and methionine metabolism: 16, 13
- Glycine, serine and threonine metabolism: 16, 16
- Alanine, aspartate and glutamate metabolism: 15, 17
- Folate biosynthesis: 14, 9
- Arginine and proline metabolism: 14, 13
- Porphyrin and chlorophyll metabolism: 14, 2
- Lysine biosynthesis: 13, 8
- Nicotinate and nicotinamide metabolism: 13, 11
- Terpenoid backbone biosynthesis: 13, 8
- Pentose phosphate pathway: 11, 17
- Amino sugar and nucleotide sugar metabolism: 11, 11
- Ubiquinone and other terpenoid-quinone biosynthesis: 11, 5
- Starch and sucrose metabolism: 10, 10
- Pantothenate and CoA biosynthesis: 10, 8
- Histidine metabolism: 10, 10
- Valine, leucine and isoleucine biosynthesis: 10, 10
- One carbon pool by folate: 9, 7
- Galactose metabolism: 9, 23
- biotin biosynthesis I: 9, 3
- Peptidoglycan biosynthesis: 8, 6
- Streptomycin biosynthesis: 7, 9
- Citrate cycle (TCA cycle): 7, 4
- Thiamine metabolism: 6, 4
- Glycerophospholipid metabolism: 6, 3
- Glyoxylate and dicarboxylate metabolism: 6, 5
- Pentose and glucuronate interconversions: 5, 6
- Fructose and mannose metabolism: 5, 8
- Biotin metabolism: 5, 2
- Methane metabolism: 4, 3
- Pyruvate metabolism: 4, 3
- Phosphonate and phosphinate metabolism: 4, 4
- Vitamin B6 metabolism: 4, 4
- Valine, leucine and isoleucine degradation: 3, 2
- D-Alanine metabolism: 3, 4
- Propanoate metabolism: 3, 3
- superpathway of chorismate metabolism: 3, 1
- Tyrosine metabolism: 3, 1
- D-Glutamine and D-glutamate metabolism: 3, 3
- Glutathione metabolism: 3, 4
- 6-hydroxymethyl-dihydropterin diphosphate biosynthesis II (Methanocaldococcus): 3, 0
- ubiquinol-8 biosynthesis (eukaryotic): 3, 0
- L-methionine biosynthesis I: 3, 0
- Taurine and hypotaurine metabolism: 2, 2
- Inositol phosphate metabolism: 2, 1
- Phenylalanine metabolism: 2, 6
- Riboflavin metabolism: 2, 1
- Carbon fixation in photosynthetic organisms: 2, 6
- Lipoic acid metabolism: 2, 1
- Nitrogen metabolism: 2, 1
- ATP biosynthesis: 2, 7
- adenosylcobalamin biosynthesis II (aerobic): 2, 1
- Sulfur metabolism: 2, 1
- Glycerolipid metabolism: 2, 2
- cyanophycin metabolism: 2, 0
- Biosynthesis of siderophore group nonribosomal peptides: 1, 1
- S-adenosyl-L-methionine cycle I: 1, 1
- (aminomethyl)phosphonate degradation: 1, 2
- 2-deoxy-D-glucose 6-phosphate degradation: 1, 1
- spermine and spermidine degradation I: 1, 1
- L-lysine biosynthesis I: 1, 1
- glycerol degradation I: 1, 1
- superoxide radicals degradation: 1, 1
- Aminoacyl-tRNA biosynthesis: 1, 1
- rubber biosynthesis: 1, 1
- glycerol degradation V: 1, 4
- heterolactic fermentation: 1, 1
- aerobic respiration I (cytochrome c): 1, 2
- acetoin degradation: 1, 1
- ophiobolin F biosynthesis: 1, 2
- enterobacterial common antigen biosynthesis: 1, 1
- Lipopolysaccharide biosynthesis: 1, 2
- 9-decynoate biosynthesis: 1, 2
- sedoheptulose bisphosphate bypass: 1, 1
- pentose phosphate pathway (oxidative branch) I: 1, 1
- thiamine diphosphate biosynthesis I (E. coli): 1, 1
- base-degraded thiamine salvage: 1, 1
- Butanoate metabolism: 1, 1
- pyruvate fermentation to acetate and lactate I: 1, 5
- methylerythritol phosphate pathway I: 1, 1
- glycogen degradation I: 1, 1
- Lysine degradation: 1, 0
- Tryptophan metabolism: 1, 0
- L-lysine degradation VII: 1, 0
- poly(ribitol phosphate) wall teichoic acid biosynthesis I (B. subtilis): 1, 0
- pyridoxal 5'-phosphate biosynthesis II: 1, 0
- L-cysteine degradation II: 1, 0

Biomass reaction biomass: 0.00719528 Siroheme + 0.0251172 Phosphatidylglycerol dioctadecanoyl + 0.00719528 Sulfate + 0.00309563 Stearoyllipoteichoic acid (n=24), linked, glucose substituted + 0.00719528 Heme + 0.0251172 Stearoylcardiolipin (B. subtilis) + 0.00309563 tcam + 0.00719528 Ca2+ + 0.00719528 Cl- + 0.0116907 dGTP + 0.00719528 S-Adenosyl-L-methionine + 0.409331 Glycine + 0.176189 L-Phenylalanine + RNA transcription + Protein biosynthesis + 0.161028 L-Proline + 0.00719528 Calomide + 0.00719528 Mn2+ + 0.00719528 Tetrahydrofolate + 0.00719528 FAD + 0.0544956 L-Tryptophan + 0.0151845 TTP + 0.0424026 GTP + 0.00309563 glycerol teichoic acid (n=45), linked, unsubstituted + 0.11104 L-Tyrosine + 0.186842 L-Threonine + 0.00309563 Stearoyllipoteichoic acid (n=24), linked, unsubstituted + 0.267561 L-Alanine + 0.0261242 CTP + 0.261005 L-Glutamine + 0.0251172 phosphatidylethanolamine dioctadecanoyl + 41.2914 ATP + 0.00719528 NADP + 0.056954 L-Cysteine + 0.00719528 Fe2+ + 0.00719528 BIOT + 0.193398 L-Arginine + 0.00719528 Putrescine + 0.34746 L-Leucine + 0.00719528 UDP-N-acetylglucosamine + 0.00719528 CoA + 0.00719528 ACP + 0.00719528 Spermidine + 0.00309563 Stearoyllipoteichoic acid (n=24), linked, N-acetyl-D-glucosamine + 0.148326 L-Aspartate + 0.00719528 TPP + 0.00309563 glycerol teichoic acid (n=45), linked, D-ala substituted + 0.00719528 Mg + 0.00309563 Bactoprenyl diphosphate + 0.00719528 NAD + DNA replication + 0.261005 L-Glutamate + 0.00309563 Peptidoglycan polymer (n subunits) + 0.0151845 dATP + 0.00719528 FMN + 0.00719528 K+ + 0.216753 L-Serine + 0.00719528 GSH + 0.00719528 Zn2+ + 0.00719528 Menaquinone 8 + 0.307716 L-Valine + 0.148326 L-Asparagine + 41.257 H+ + 0.00309563 Stearoyllipoteichoic acid (n=24), linked, D-alanine substituted + 0.0819482 L-Histidine + 0.113498 L-Methionine + 0.0116907 dCTP + 0.00719528 Riboflavin + 0.270429 L-Isoleucine + 0.0282247 UTP + 0.00719528 5-Methyltetrahydrofolate + 0.00719528 fe3 + 0.323695 L-Lysine + 0.00719528 10-Formyltetrahydrofolate + 0.00309563 glycerol teichoic acid (n=45), linked, glucose substituted + 0.00719528 Ubiquinone-8 + 0.00719528 Co2+ + 0.00719528 Cu2+ + 0.00719528 Pyridoxal phosphate + 0.00719528 2-Demethylmenaquinone 8 => 0.00719528 Cobinamide + 0.00719528 Dimethylbenzimidazole + Biomass + 41.2498 Phosphate + 0.00719528 apo-ACP + 41.257 ADP + 0.0123825 Peptidoglycan polymer (n-1 subunits) + 45.354 H2O + 0.184897 PPi